Pathway: Ubiquinone and other terpenoid-quinone biosynthesis - Bacillus sp. H15-1
KEGG pathway bach00130
Organism: Bacillus sp. H15-1 (Prokaryotes > Bacteria > Bacilli > Bacillus)
Derived from the reference map by orthology, which does not show that the pathway is active here.
Only part of this genome's gene assignments is listed here.
Class: Metabolism > Metabolism of cofactors and vitamins

Ubiquinone (UQ), also called coenzyme Q, and plastoquinone (PQ) are electron carriers in oxidative phosphorylation and photosynthesis, respectively. The quinoid nucleus of ubiquinone is derived from the shikimate pathway; 4-hydroxybenzoate is directly formed from chorismate in bacteria, while it can be formed from either chorismate or tyrosine in yeast. The following biosynthesis of terpenoid moiety involves reactions of prenylation, decarboxylation, and three hydroxylations alternating with three methylations. The order of these reactions are somewhat different between bacteria and yeast. Phylloquinone (vitamin K1), menaquinone (vitamin K2), and tocopherol (vitamin E) are fat-soluble vitamins. Phylloquinone is a compound present in all photosynthetic plants serving as a cofactor for photosystem I-mediated electron transport. Menaquinone is an obligatory component of the electron-transfer pathway in bacteria.

## Reactions
(1R,6R)-6-Hydroxy-2-succinylcyclohexa-2,4-diene-1-carboxylate => 2-Succinylbenzoate. 2-Succinylbenzoate + H2O <=> (1R,6R)-6-Hydroxy-2-succinylcyclohexa-2,4-diene-1-carboxylate (R04031, EC 4.2.1.113). Catalysed by o-succinylbenzoate synthase: BSZ43_15925.
1,4-Dihydroxy-2-naphthoyl-CoA => 1,4-Dihydroxy-2-naphthoate. 1,4-Dihydroxy-2-naphthoyl-CoA + H2O <=> 1,4-Dihydroxy-2-naphthoate + CoA (R07262, EC 3.1.2.28). Catalysed by 1,4-dihydroxy-2-naphthoyl-CoA hydrolase: BSZ43_16565.

## Modules complete in this genome
Menaquinone biosynthesis, chorismate (+ polyprenyl-PP) => menaquinol (M00116)
